AGORA2 Acinetobacter lwoffii WJ10621: Tryptophan metabolism
Organism: Acinetobacter lwoffii WJ10621
10 reactions and 20 genes.

- 2 Acetyl-CoA <-> Acetoacetyl-CoA + Coenzyme A in the cytosol. Acetyl Coenzyme A C-Acetyltransferase (EC 2.3.1.9), encoded by (g.23426.CDS.1275 or g.23426.CDS.2946 or g.23426.CDS.1168 or g.23426.CDS.2977 or g.23426.CDS.493 or g.23426.CDS.59) or (g.23426.CDS.2977 or g.23426.CDS.493 or g.23426.CDS.1168 or g.23426.CDS.59 or g.23426.CDS.2946 or g.23426.CDS.1275 or g.23426.CDS.200).
- chorismate + L-glutamine -> anthranilate + L-glutamate + proton + Pyruvate in the cytosol. anthranilate synthase (EC 4.1.3.27), encoded by 1046625.3.1179_1.peg or 1046625.3.2553_2.peg.
- anthranilate + 5-Phospho-alpha-D-ribose 1-diphosphate -> Diphosphate + N-(5-Phospho-D-ribosyl)anthranilate in the cytosol. anthranilate phosphoribosyltransferase (EC 2.4.2.18), encoded by 1046625.3.2554_5.peg.
- N-(5-Phospho-D-ribosyl)anthranilate <-> 1-(2-Carboxyphenylamino)-1-deoxy-D-ribulose 5-phosphate in the cytosol. phosphoribosylanthranilate isomerase (EC 5.3.1.24), encoded by 1046625.3.2128_6.peg.
- 1-(2-Carboxyphenylamino)-1-deoxy-D-ribulose 5-phosphate + proton -> C-(3-Indolyl)-glycerol 3-phosphate + Carbon dioxide + Water in the cytosol. indole-3-glycerol-phosphate synthase (EC 4.1.1.48), encoded by 1046625.3.2555_9.peg.
- C-(3-Indolyl)-glycerol 3-phosphate + L-serine -> Glyceraldehyde 3-phosphate + Water + L-tryptophan in the cytosol. tryptophan synthase (indoleglycerol phosphate) (EC 4.2.1.20), encoded by 1046625.3.2120_10.peg or 1046625.3.2127_11.peg.
- 2-Oxoglutarate + L-tryptophan <-> L-glutamate + Indolepyruvate in the cytosol. tryptophan transaminase (EC 2.6.1.27), encoded by 1046625.3.peg.1056 or 1046625.3.peg.1576.
- C-(3-Indolyl)-glycerol 3-phosphate -> Glyceraldehyde 3-phosphate + Indole in the cytosol. tryptophan synthase (indoleglycerol phosphate) (EC 4.1.2.8, 4.2.1.20), encoded by 1046625.3.peg.2120 or 1046625.3.peg.2127.
- Indole + L-serine -> Water + L-tryptophan in the cytosol. tryptophan synthase (indole) (EC 4.2.1.122, 4.2.1.20), encoded by 1046625.3.peg.2120 or 1046625.3.peg.2127.
- chorismate + Ammonium -> anthranilate + Water + proton + Pyruvate in the cytosol. anthranilate synthase 2 (EC 4.1.3.27), encoded by 1046625.3.peg.1179 or 1046625.3.peg.2553.